UTI89 (AuReMe/MeneVal): glucose and glucose-1-phosphate degradation
Organism: an organism or community that the file does not name
5 reactions and 12 genes.

reaction | equation | compartment | EC | gene rule | PMID
GLUCONOLACT-RXN: D-Glucono-1,5-lactone lactonohydrolase | D-glucono-1,5-lactone + H2O → H+ + D-gluconate | cytosol | - | - | -
GLUCOSE-1-PHOSPHAT-RXN: periplasmic glucose-1-phosphatase | H2O + α-D-glucopyranose 1-phosphate → phosphate + D-glucopyranose | cytosol | - | UTI89_C1065 | -
GLUCOKIN-RXN: putative NAGC-like transcriptional regulator | D-glucopyranose + ATP → D-glucopyranose 6-phosphate + ADP + H+ | cytosol | - | (UTI89_C1781) or (UTI89_C1247) or (UTI89_C2720) or (UTI89_C0670) or (UTI89_C1393) or (UTI89_C1392) or (UTI89_C3652) | -
PHOSPHOGLUCMUT-RXN: phosphoglucomutase | α-D-glucopyranose 1-phosphate ⇌ D-glucopyranose 6-phosphate | cytosol | - | (UTI89_C0693) or (UTI89_C3608) | -
RXN0-6373: glucose dehydrogenase | D-glucopyranose [extracellular] + a ubiquinone [cytosol] → an ubiquinol [cytosol] + D-glucono-1,5-lactone [extracellular] | several | - | (UTI89_C0840) or (UTI89_C0137) | -